Path2Models BMID000000140320: Pyrimidine metabolism
Organism: Listeria monocytogenes serotype 1/2a (strain 08-5578)
71 reactions and 63 genes.
The model assigns no subsystems; reactions are grouped by the KEGG pathway of their KEGG reaction, so a group may be only a fragment of its pathway. Arrows are two-way because the pipeline did not curate directions.

1. ATP:UMP phosphotransferase, EC 2.7.4.14, 2.7.4.22, 2.7.4.25, 2.7.4.4
   UDP + ADP <-> ATP + UMP(2-)  (intracellular)
   Genes: LM5578_1452 or LM5578_2140
   KEGG R00158

2. UMP:diphosphate phospho-alpha-D-ribosyltransferase, EC 2.4.2.9
   uracil + 5-phosphoribosyl diphosphate <-> diphosphate(3-) + UMP(2-)  (intracellular)
   Genes: LM5578_2042 or LM5578_2733 or MetaCyc_GJ8G_2788_MONOMER
   KEGG R00966

3. Orotidine-5'-phosphate:diphosphate phospho-alpha-D-ribosyl-transferase, EC 2.4.2.10
   orotate + 5-phosphoribosyl diphosphate <-> diphosphate(3-) + orotidine 5'-phosphate(3-)  (intracellular)
   Genes: LM5578_2033 or MetaCyc_GJ8G_2063_MONOMER
   KEGG R01870

4. orotidine-5'-phosphate carboxy-lyase (UMP-forming), EC 4.1.1.23
   H(+) + orotidine 5'-phosphate(3-) <-> CO(2) + UMP(2-)  (intracellular)
   Genes: LM5578_2034 or MetaCyc_GJ8G_2064_MONOMER
   KEGG R00965

5. ATP:uridine 5'-phosphotransferase, EC 2.7.1.48
   H(+) + ADP + UMP(2-) <-> uridine + ATP  (intracellular)
   Genes: LM5578_1642 or MetaCyc_GJ8G_1645_MONOMER
   KEGG R00964

6. UTP:uridine 5'-phosphotransferase, EC 2.7.1.48
   2 H(+) + UDP + UMP(2-) <-> UTP (3-) + uridine  (intracellular)
   Genes: LM5578_1642
   KEGG R00967

7. GTP:uridine 5'-phosphotransferase, EC 2.7.1.48
   H(+) + uridine + GTP <-> H(+) + GDP(2-) + UMP(2-)  (intracellular)
   Genes: LM5578_1642 or MetaCyc_GJ8G_1645_MONOMER
   KEGG R00968

8. GTP:cytidine 5'-phosphotransferase, EC 2.7.1.-, 2.7.1.48
   H(+) + cytidine + GTP <-> H(+) + GDP(2-) + CMP  (intracellular)
   Genes: LM5578_1642
   KEGG R00517

9. ITP:uridine 5'-phosphotransferase, EC 2.7.1.48
   2 H(+) + UMP(2-) + IDP <-> uridine + ITP(3-)  (intracellular)
   Genes: LM5578_1642
   KEGG R00970

10. ITP:cytidine 5'-phosphotransferase, EC 2.7.1.48
   2 H(+) + CMP + IDP <-> cytidine + ITP(3-)  (intracellular)
   Genes: LM5578_1642
   KEGG R00962

11. ATP:cytidine 5'-phosphotransferase, EC 2.7.1.-, 2.7.1.48, 2.7.1.76
   H(+) + CMP + ADP <-> ATP + cytidine  (intracellular)
   Genes: LM5578_1642
   KEGG R00513

12. UTP:cytidine 5'-phosphotransferase, EC 2.7.1.48
   2 H(+) + UDP + CMP <-> UTP (3-) + cytidine  (intracellular)
   Genes: LM5578_1642
   KEGG R00516

13. dATP:cytidine 5'-phosphotransferase, EC 2.7.1.48
   H(+) + CMP + dADP <-> dATP + cytidine  (intracellular)
   Genes: LM5578_1642
   KEGG R01548

14. dGTP:cytidine 5'-phosphotransferase, EC 2.7.1.48
   2 H(+) + CMP + dGDP <-> cytidine + dGTP(3-)  (intracellular)
   Genes: LM5578_1642
   KEGG R02091

15. dTTP:cytidine 5'-phosphotransferase, EC 2.7.1.48
   2 H(+) + dTDP + CMP <-> cytidine + dTTP(3-)  (intracellular)
   Genes: LM5578_1642
   KEGG R02096

16. dCTP:cytidine 5'-phosphotransferase, EC 2.7.1.48
   2 H(+) + CMP + dCDP <-> cytidine + dCTP(3-)  (intracellular)
   Genes: LM5578_1642
   KEGG R02371

17. dUTP:cytidine 5'-phosphotransferase, EC 2.7.1.48
   2 H(+) + CMP + dUDP <-> cytidine + dUTP(3-)  (intracellular)
   Genes: LM5578_1642
   KEGG R02372

18. Cytidine-5'-monophosphate phosphohydrolase, EC 3.1.3.1, 3.1.3.2, 3.1.3.5
   H2O + CMP <-> cytidine + phosphate  (intracellular)
   Genes: LM5578_2888
   KEGG R00511

19. Cytidine aminohydrolase, EC 3.5.4.5
   H(+) + H2O + cytidine <-> NH4(+) + uridine  (intracellular)
   Genes: LM5578_1605
   KEGG R01878

20. UTP:ammonia ligase (ADP-forming), EC 6.3.4.2
   2 H(+) + CTP(3-) + ADP + phosphate <-> UTP (3-) + NH4(+) + ATP  (intracellular)
   Genes: LM5578_2754
   KEGG R00571

21. dCMP aminohydrolase, EC 3.5.4.12, 3.5.4.14
   H(+) + H2O + dCMP(2-) <-> NH4(+) + dUMP  (intracellular)
   Genes: LM5578_1625
   KEGG R01663

22. dUTP nucleotidohydrolase, EC 3.6.1.19, 3.6.1.23
   H2O + dUTP(3-) <-> H(+) + diphosphate(3-) + dUMP  (intracellular)
   Genes: LM5578_1838 or LM5578_1312 or MetaCyc_GJ8G_1865_MONOMER
   KEGG R02100

23. ATP:dUMP phosphotransferase, EC 2.7.4.14, 2.7.4.22, 2.7.4.25, 2.7.4.4, 2.7.4.9, 2.7.4.-
   dUDP + ADP <-> dUMP + ATP  (intracellular)
   Genes: LM5578_0167
   KEGG R02098

24. ATP:deoxyuridine 5'-phosphotransferase, EC 2.7.1.21, 2.7.1.76
   H(+) + dUMP + ADP <-> ATP + 2'-deoxyuridine  (intracellular)
   Genes: LM5578_2739 or MetaCyc_GJ8G_2794_MONOMER
   KEGG R02099

25. Deoxycytidine aminohydrolase, EC 3.5.4.14, 3.5.4.5
   H(+) + H2O + 2'-deoxycytidine <-> NH4(+) + 2'-deoxyuridine  (intracellular)
   Genes: LM5578_1605
   KEGG R02485

26. deoxyuridine:orthophosphate 2-deoxy-D-ribosyltransferase, EC 2.4.2.1, 2.4.2.2, 2.4.2.23, 2.4.2.4
   2'-deoxyuridine + phosphate <-> uracil + 2-deoxy-alpha-D-ribose 1-phosphate(2-)  (intracellular)
   Genes: LM5578_2058 or LM5578_2154 or MetaCyc_GJ8G_2225_MONOMER
   KEGG R02484

27. thymidine:phosphate deoxy-alpha-D-ribosyltransferase, EC 2.4.2.2, 2.4.2.4
   thymidine + phosphate <-> thymine + 2-deoxy-alpha-D-ribose 1-phosphate(2-)  (intracellular)
   Genes: MetaCyc_GJ8G_2225_MONOMER
   KEGG R01570

28. uracil hydro-lyase (adding D-ribose 5-phosphate;pseudouridine-5'-phosphate-forming), EC 3.2.-.-, 4.2.1.70
   H2O + pseudouridine 5'-phosphate(2-) <-> uracil + D-ribose 5-phosphate  (intracellular)
   Genes: LM5578_2538
   KEGG R01055

29. Uridine:phosphate alpha-D-ribosyltransferase, EC 2.4.2.2, 2.4.2.3
   uridine + phosphate <-> uracil + alpha-D-ribose 1-phosphate(2-)  (intracellular)
   Genes: MetaCyc_GJ8G_2225_MONOMER
   KEGG R01876

30. Cytidine:orthophosphate alpha-D-ribosyltransferase, EC 2.4.2.2
   cytidine + phosphate <-> alpha-D-ribose 1-phosphate(2-) + cytosine  (intracellular)
   Genes: LM5578_2195
   KEGG R02296

31. Cytidine ribohydrolase, EC 3.2.2.1, 3.2.2.3, 3.2.2.8
   H2O + cytidine <-> beta-D-ribose + cytosine  (intracellular)
   Genes: LM5578_2195
   KEGG R02137

32. Cytosine aminohydrolase, EC 3.5.4.1
   H(+) + H2O + cytosine <-> NH4(+) + uracil  (intracellular)
   KEGG R00974

33. dCTP aminohydrolase, EC 3.5.4.13, 3.5.4.14
   H(+) + H2O + dCTP(3-) <-> NH4(+) + dUTP(3-)  (intracellular)
   KEGG R02325

34. dUTP:uridine 5'-phosphotransferase, EC 2.7.1.48
   2 H(+) + dUDP + UMP(2-) <-> uridine + dUTP(3-)  (intracellular)
   Genes: LM5578_1642
   KEGG R02332

35. 2'-Deoxyuridine 5'-triphosphate:oxydized-thioredoxin 2'-oxidoreductase, EC 1.17.4.2
   thioredoxin disulfide + H2O + dUTP(3-) <-> UTP (3-) + thioredoxin  (intracellular)
   Genes: LM5578_0324
   KEGG R02023

36. 2'-Deoxyuridine 5'-diphosphate:oxidized-thioredoxin 2'-oxidoreductase, EC 1.17.4.1
   thioredoxin + UDP <-> thioredoxin disulfide + H2O + dUDP  (intracellular)
   Genes: LM5578_2357 or LM5578_2358
   KEGG R02018

37. ATP:dUDP phosphotransferase, EC 2.7.4.6
   H(+) + ATP + dUDP <-> dUTP(3-) + ADP  (intracellular)
   Genes: LM5578_2130
   KEGG R02331

38. NADPH:oxidized-thioredoxin oxidoreductase, EC 1.6.4.5, 1.8.1.9
   H(+) + thioredoxin disulfide + NADPH <-> thioredoxin + NADP(+)  (intracellular)
   Genes: LM5578_2162 or LM5578_2589 or LM5578_2673 or MetaCyc_GJ8G_2728_MONOMER
   KEGG R02016

39. 2'-Deoxyuridine 5'-triphosphate:oxydized-thioredoxin 2'-oxidoreductase, EC 1.17.4.2
   thioredoxin + CTP(3-) <-> thioredoxin disulfide + H2O + dCTP(3-)  (intracellular)
   Genes: LM5578_0324
   KEGG R02022

40. dCTP:uridine 5'-phosphotransferase, EC 2.7.1.48
   2 H(+) + dCDP + UMP(2-) <-> uridine + dCTP(3-)  (intracellular)
   Genes: LM5578_1642
   KEGG R02327

41. ATP:dCDP phosphotransferase, EC 2.7.4.6
   H(+) + ATP + dCDP <-> dCTP(3-) + ADP  (intracellular)
   Genes: LM5578_2130
   KEGG R02326

42. Deoxycytidine triphosphate:DNA deoxynucleotidyltransferase (DNA-directed), EC 2.7.7.7
   diphosphate(3-) + DNA <-> dCTP(3-) + DNA  (intracellular)
   Genes: LM5578_0156 or LM5578_1459 or LM5578_1623 or LM5578_1711 or LM5578_1720 or LM5578_2855 or LM5578_3021
   KEGG R00377

43. deoxythymidine triphosphate:DNA deoxynucleotidyltransferase (DNA-directed), EC 2.7.7.7
   diphosphate(3-) + DNA <-> dTTP(3-) + DNA  (intracellular)
   Genes: LM5578_0156 or LM5578_1459 or LM5578_1623 or LM5578_1711 or LM5578_1720 or LM5578_2855 or LM5578_3021
   KEGG R00378

44. dTTP:uridine 5'-phosphotransferase, EC 2.7.1.48
   2 H(+) + dTDP + UMP(2-) <-> uridine + dTTP(3-)  (intracellular)
   Genes: LM5578_1642
   KEGG R02097

45. ATP:dTDP phosphotransferase, EC 2.7.4.6
   H(+) + dTDP + ATP <-> dTTP(3-) + ADP  (intracellular)
   Genes: LM5578_2130
   KEGG R02093

46. dATP:uridine 5'-phosphotransferase, EC 2.7.1.48
   H(+) + dADP + UMP(2-) <-> dATP + uridine  (intracellular)
   Genes: LM5578_1642
   KEGG R01549

47. dGTP:uridine 5'-phosphotransferase, EC 2.7.1.48
   2 H(+) + dGDP + UMP(2-) <-> uridine + dGTP(3-)  (intracellular)
   Genes: LM5578_1642
   KEGG R01880

48. Uridine 5'-monophosphate phosphohydrolase, EC 3.1.3.1, 3.1.3.2, 3.1.3.25, 3.1.3.31, 3.1.3.5, 3.1.4.16
   H2O + UMP(2-) <-> uridine + phosphate  (intracellular)
   Genes: LM5578_2888
   KEGG R00963

49. 2'-Deoxycytidine diphosphate:oxidized-thioredoxin 2'-oxidoreductase, EC 1.17.4.1
   thioredoxin + CDP <-> thioredoxin disulfide + H2O + dCDP  (intracellular)
   Genes: LM5578_2357 or LM5578_2358 or MetaCyc_GJ8G_2393_MONOMER or MetaCyc_GJ8G_2394_MONOMER
   KEGG R02024

50. ATP:dCMP phosphotransferase, EC 2.7.4.14, 2.7.4.25, 2.7.4.-
   dCDP + ADP <-> dCMP(2-) + ATP  (intracellular)
   Genes: LM5578_2140
   KEGG R01665

51. 2'-Deoxycytidine 5'-monophosphate phosphohydrolase, EC 3.1.3.-, 3.1.3.5
   H2O + dCMP(2-) <-> 2'-deoxycytidine + phosphate  (intracellular)
   Genes: LM5578_2888
   KEGG R01664

52. dCDP nucleotidohydrolase, EC 3.6.1.12, 3.6.1.15, 3.6.1.19, 3.6.1.6, 3.6.1.9
   H2O + dCDP <-> H(+) + dCMP(2-) + phosphate  (intracellular)
   Genes: LM5578_2140
   KEGG R01667

53. UTP:RNA uridylyltransferase, EC 2.7.7.48, 2.7.7.52, 2.7.7.6
   diphosphate(3-) + A 3'-phosphopolynucleotide <-> UTP (3-) + A 3'-phosphopolynucleotide  (intracellular)
   Genes: LM5578_0254 or LM5578_0302 or LM5578_0303 or LM5578_2028 or LM5578_2755
   KEGG R00443

54. polyribonucleotide:phosphate uridylyltransferase, EC 2.7.7.8
   UDP + A 3'-phosphopolynucleotide <-> A 3'-phosphopolynucleotide + phosphate  (intracellular)
   Genes: LM5578_1470
   KEGG R00438

55. CTP:RNA cytidylyltransferase (DNA-directed), EC 2.7.7.48, 2.7.7.6
   A 3'-phosphopolynucleotide + CTP(3-) <-> diphosphate(3-) + A 3'-phosphopolynucleotide  (intracellular)
   Genes: LM5578_0254 or LM5578_0302 or LM5578_0303 or LM5578_2028 or LM5578_2755
   KEGG R00442

56. polyribonucleotide:phosphate cytidylyltransferase, EC 2.7.7.8
   CDP + A 3'-phosphopolynucleotide <-> A 3'-phosphopolynucleotide + phosphate  (intracellular)
   Genes: LM5578_1470
   KEGG R00440

57. Uridine triphosphate pyrophosphohydrolase, EC 3.1.3.31, 3.1.4.1, 3.6.1.19, 3.6.1.23, 3.6.1.8, 3.6.1.9
   H(+) + diphosphate(3-) + UMP(2-) <-> UTP (3-) + H2O  (intracellular)
   Genes: LM5578_1312
   KEGG R00662

58. ATP:UDP phosphotransferase, EC 2.7.4.6
   H(+) + UDP + ATP <-> UTP (3-) + ADP  (intracellular)
   Genes: LM5578_2130
   KEGG R00156

59. UTP:L-glutamine amido-ligase (ADP-forming), EC 6.3.4.2
   2 H(+) + CTP(3-) + ADP + L-glutamate + phosphate <-> UTP (3-) + H2O + ATP + L-glutamine zwitterion  (intracellular)
   Genes: LM5578_2754 or MetaCyc_GJ8G_2809_MONOMER
   KEGG R00573

60. hydrogen-carbonate:L-glutamine amido-ligase (ADP-forming, carbamate-phosphorylating), EC 6.3.5.5
   H2O + 2 ATP + L-glutamine zwitterion + bicarbonate <-> 2 H(+) + carbamoyl phosphate(2-) + 2 ADP + L-glutamate + phosphate  (intracellular)
   Genes: LM5578_2037 or LM5578_2038 or MetaCyc_GJ8G_2067_MONOMER or MetaCyc_GJ8G_2068_MONOMER
   KEGG R00575

61. carbamoyl-phosphate:L-aspartate carbamoyltransferase, EC 2.1.3.2
   H(+) + N-carbamoyl-L-aspartate(2-) + phosphate <-> carbamoyl phosphate(2-) + L-aspartate(1-)  (intracellular)
   Genes: LM5578_2040 or MetaCyc_GJ8G_2070_MONOMER
   KEGG R01397

62. 5,10-Methylenetetrahydrofolate:dUMP C-methyltransferase, EC 2.1.1.45
   (6R)-5,10-methylenetetrahydrofolate + dUMP <-> dTMP + dihydrofolate(2-)  (intracellular)
   Genes: LM5578_2076 or MetaCyc_GJ8G_2106_MONOMER
   KEGG R02101

63. ATP:dTMP phosphotransferase, EC 2.7.4.12, 2.7.4.9
   dTDP + ADP <-> dTMP + ATP  (intracellular)
   Genes: LM5578_0167 or MetaCyc_GJ8G_167_MONOMER
   KEGG R02094

64. Thymidylate 5'-phosphohydrolase, EC 3.1.3.35, 3.1.3.5
   H2O + dTMP <-> thymidine + phosphate  (intracellular)
   Genes: LM5578_2888
   KEGG R01569

65. ATP:thymidine 5'-phosphotransferase, EC 2.7.1.21
   H(+) + dTMP + ADP <-> ATP + thymidine  (intracellular)
   Genes: LM5578_2739 or MetaCyc_GJ8G_2794_MONOMER
   KEGG R01567

66. (S)-dihydroorotate:fumarate oxidoreductase, EC 1.3.98.1
   orotate + succinate(2-) <-> (S)-dihydroorotate + fumarate(2-)  (intracellular)
   Genes: LM5578_2035
   KEGG R01867

67. (S)-dihydroorotate amidohydrolase, EC 3.5.2.3
   H2O + (S)-dihydroorotate <-> H(+) + N-carbamoyl-L-aspartate(2-)  (intracellular)
   Genes: LM5578_2039 or MetaCyc_GJ8G_2069_MONOMER
   KEGG R01993

68. (S)-dihydroorotate:quinone oxidoreductase, EC 1.3.5.2
   orotate + a quinol <-> a quinone + (S)-dihydroorotate  (intracellular)
   Genes: LM5578_2035
   KEGG R01868

69. (S)-dihydroorotate:NAD+ oxidoreductase, EC 1.3.1.14, 1.3.3.2, 1.3.99.11
   H(+) + NADH(2-) + orotate <-> (S)-dihydroorotate + NAD(+)  (intracellular)
   Genes: LM5578_2035 or MetaCyc_GJ8G_2065_MONOMER
   KEGG R01869

70. ATP:CDP phosphotransferase, EC 2.7.4.3, 2.7.4.6
   H(+) + CDP + ATP <-> CTP(3-) + ADP  (intracellular)
   Genes: LM5578_2130
   KEGG R00570

71. ATP:CMP phosphotransferase, EC 2.7.4.14, 2.7.4.25, 2.7.4.3
   CDP + ADP <-> ATP + CMP  (intracellular)
   Genes: LM5578_2140
   KEGG R00512